P.putidaF1_draft.xml (federatedcloud/DouglasMetabolicModels): Peptidoglycan Biosynthesis
Organism: an organism or community that the file does not name
6 reactions and 7 genes.

1. D alanine D alanine ligase reversible, EC 6.3.2.4
   2 D Alanine + ATP ⇌ ADP + D Alanyl D alanine + H + Phosphate  (cytosol)
   Genes: Pput_4385 or Pput_1521

2. UDP N acetylmuramoyl L alanyl D glutamyl meso 2 6 diaminopimeloyl D alanyl D alanine synthetase, EC 6.3.2.15
   D Alanyl D alanine + ATP + UDP N acetylmuramoyl L alanyl D gamma glutamyl meso 2 6 diaminopimelate → ADP + H + Phosphate + UDP N acetylmuramoyl L alanyl D glutamyl meso 2 6 diaminopimeloyl D alanyl D alanine  (cytosol)
   Genes: Pput_4391

3. phospho N acetylmuramoyl pentapeptide transferase meso 2 6 diaminopimelate, EC 2.7.8.13
   Undecaprenyl phosphate + UDP N acetylmuramoyl L alanyl D glutamyl meso 2 6 diaminopimeloyl D alanyl D alanine → Undecaprenyl diphospho N acetylmuramoyl L alanyl D glutamyl meso 2 6 diaminopimeloyl D alanyl D alanine + UMP  (cytosol)
   Genes: Pput_4390

4. UDP N acetylglucosamine N acetylmuramyl pentapeptide pyrophosphoryl undecaprenol N acetylglucosamine transferase, EC 2.4.1.227
   UDP N acetyl D glucosamine + Undecaprenyl diphospho N acetylmuramoyl L alanyl D glutamyl meso 2 6 diaminopimeloyl D alanyl D alanine → H + Undecaprenyl diphospho N acetylmuramoyl N acetylglucosamine L ala D glu meso 2 6 diaminopimeloyl D ala D ala + UDP  (cytosol)
   Genes: Pput_4387

5. UDP N acetylmuramoyl L alanyl D glutamyl meso 2 6 diaminopimelate synthetase, EC 6.3.2.13
   meso 2 6 Diaminoheptanedioate + ATP + UDP N acetylmuramoyl L alanyl D glutamate → ADP + H + Phosphate + UDP N acetylmuramoyl L alanyl D gamma glutamyl meso 2 6 diaminopimelate  (cytosol)
   Genes: Pput_4392

6. undecaprenyl diphosphatase, EC 3.6.1.27
   H2O + Undecaprenyl diphosphate → H + Phosphate + Undecaprenyl phosphate  (cytosol)
   Genes: Pput_2827